One subsystem of AGORA2 Staphylococcus aureus ST228 10388, a genome-scale metabolic model of Staphylococcus aureus ST228 10388, version 2.01: 3 reactions and 8 genes.

- 2 H+ + 2 superoxide → Hydrogen peroxide + O2 in the cytosol. Superoxide Dismutase (EC 1.15.1.1), encoded by (Staphylococcus_aureus_ST228_10388__.RAST.CDS.103 or Staphylococcus_aureus_ST228_10388__.RAST.CDS.1421) or (Staphylococcus_aureus_ST228_10388__.RAST.CDS.103 or Staphylococcus_aureus_ST228_10388__.RAST.CDS.1421).
- Hydrogen peroxide + Reduced thioredoxin → 2 H2O + Oxidized thioredoxin in the cytosol. hydrogen peroxide reductase (thioredoxin) (EC 1.11.1.7), encoded by Staphylococcus_aureus_ST228_10388__.RAST.CDS.769 or Staphylococcus_aureus_ST228_10388__.RAST.CDS.756 or Staphylococcus_aureus_ST228_10388__.RAST.CDS.1005 or Staphylococcus_aureus_ST228_10388__.RAST.CDS.2379 or Staphylococcus_aureus_ST228_10388__.RAST.CDS.1796.
- 2 Hydrogen peroxide → 2 H2O + O2 in the cytosol. Hydrogen-Peroxide:Hydrogen-Peroxide Oxidoreductase Ec:1.11.1.6, encoded by Staphylococcus_aureus_ST228_10388__.RAST.CDS.1202.

Genes: Staphylococcus_aureus_ST228_10388__.RAST.CDS.103, Staphylococcus_aureus_ST228_10388__.RAST.CDS.1421, Staphylococcus_aureus_ST228_10388__.RAST.CDS.769, Staphylococcus_aureus_ST228_10388__.RAST.CDS.756, Staphylococcus_aureus_ST228_10388__.RAST.CDS.1005, Staphylococcus_aureus_ST228_10388__.RAST.CDS.2379, Staphylococcus_aureus_ST228_10388__.RAST.CDS.1796, Staphylococcus_aureus_ST228_10388__.RAST.CDS.1202

Subsystem: ROS detoxification